Cardiolipin Biosynthesis CL(18:2(9Z,12Z)/18:2(9Z,11Z)/18:2(9Z,12Z)/18:2(9Z,12Z)) (SMP0217595)

Organism: Homo sapiens
Category: Metabolic

Summary
Cardiolipin (CL) is an important component of the inner mitochondrial membrane where it constitutes about 20% of the total lipid composition. It is essential for the optimal function of numerous enzymes that are involved in mitochondrial energy metabolism (Wikipedia). Cardiolipin biosynthesis occurs mainly in the mitochondria, but there also exists an alternative synthesis route for CDP-diacylglycerol that takes place in the endoplasmic reticulum. This second route may supplement this pathway. All membrane-localized enzymes are coloured dark green in the image. First, dihydroxyacetone phosphate (or glycerone phosphate) from glycolysis is used by the cytosolic enzyme glycerol-3-phosphate dehydrogenase [NAD(+)] to synthesize sn-glycerol 3-phosphate. Second, the mitochondrial outer membrane enzyme glycerol-3-phosphate acyltransferase esterifies an acyl-group to the sn-1 position of sn-glycerol 3-phosphate to form 1-acyl-sn-glycerol 3-phosphate (lysophosphatidic acid or LPA). Third, the enzyme 1-acyl-sn-glycerol-3-phosphate acyltransferase converts LPA into phosphatidic acid (PA or 1,2-diacyl-sn-glycerol 3-phosphate) by esterifying an acyl-group to the sn-2 position of the glycerol backbone. PA is then transferred to the inner mitochondrial membrane to continue cardiolipin synthesis. Fourth, magnesium-dependent phosphatidate cytidylyltransferase catalyzes the conversion of PA into CDP-diacylglycerol. Fifth, CDP-diacylglycerol--glycerol-3-phosphate 3-phosphatidyltransferase synthesizes phosphatidylglycerophosphate (PGP). Sixth, phosphatidylglycerophosphatase and protein-tyrosine phosphatase dephosphorylates PGP to form phosphatidylglycerol (PG). Last, cardiolipin synthase catalyzes the synthesis of cardiolipin by transferring a phosphatidyl group from a second CDP-diacylglycerol to PG. It requires a divalent metal cation cofactor.

References
PMID 16678169, PMID 21173190, PMID 22409430, PMID 18238778, PMID 16460752, PMID 24549054, PMID 7772607, PMID 14702039, PMID 17974005